Parageobacillus_toebii_MAG_03__testmultiplegenomes_RAST_fbamodel_SEED_model (TheMEMOLab/SalmonMicrobialGenomeAtlas_SMGA): Riboflavin metabolism
Organism: Parageobacillus toebii
9 reactions and 6 genes.
The model file names no subsystems; reactions are grouped by the subsystem or pathway that their identifiers have in BiGG, VMH, KEGG or MetaCyc, so a group may be only a fragment of its pathway.

- D-Ribulose5-phosphate → Formate + H+ + 3-4-dihydroxy-2-butanone4-phosphate in the cytosol_0. D ribulose 5 phosphate formate lyase L 3 4 dihydroxybutan 2 one 4 phosphate forming (EC 4.1.99.12), encoded by Parageobacillus_toebii_MAG_03__testmultiplegenomes.RAST.CDS.3173.
- 4--1-D-Ribitylamino-5-aminouracil + 3-4-dihydroxy-2-butanone4-phosphate → 2 H2O + Phosphate + H+ + 6-7-Dimethyl-8--1-D-ribityllumazine in the cytosol_0. 5 amino 6 D ribitylaminouracil butanedionetransferase (EC 2.5.1.78), encoded by Parageobacillus_toebii_MAG_03__testmultiplegenomes.RAST.CDS.3174.
- H+ + 2 6-7-Dimethyl-8--1-D-ribityllumazine → Riboflavin + 4--1-D-Ribitylamino-5-aminouracil in the cytosol_0. 6 7 Dimethyl 8 1 D ribityllumazine 6 7 dimethyl 8 1 D ribityllumazine 2 3 butanediyltransferase (EC 2.5.1.9), encoded by Parageobacillus_toebii_MAG_03__testmultiplegenomes.RAST.CDS.3172.
- ATP + Riboflavin ⇌ ADP + FMN + H+ in the cytosol_0. ATP:riboflavin 5'-phosphotransferase (EC 2.7.1.26), encoded by Parageobacillus_toebii_MAG_03__testmultiplegenomes.RAST.CDS.3140 or Parageobacillus_toebii_MAG_03__testmultiplegenomes.RAST.CDS.2445.
- ATP + FMN → PPi + FAD in the cytosol_0. ATP:FMN adenylyltransferase (EC 2.7.7.2), encoded by Parageobacillus_toebii_MAG_03__testmultiplegenomes.RAST.CDS.2445 or Parageobacillus_toebii_MAG_03__testmultiplegenomes.RAST.CDS.3140.
- 3 H2O + GTP → PPi + Formate + 3 H+ + 2,5-Diamino-6-(5'-phosphoribosylamino)-4-pyrimidineone in the cytosol_0. GTP 7 8 8 9 dihydrolase diphosphate forming (EC 3.5.4.25), encoded by Parageobacillus_toebii_MAG_03__testmultiplegenomes.RAST.CDS.3173.
- H2O + H+ + 2,5-Diamino-6-(5'-phosphoribosylamino)-4-pyrimidineone → NH3 + 5-Amino-6--5-phosphoribosylaminouracil in the cytosol_0. 2 5 Diamino 6 hydroxy 4 5 phosphoribosylamino pyrimidine 2 aminohydrolase (EC 3.5.4.26), encoded by Parageobacillus_toebii_MAG_03__testmultiplegenomes.RAST.CDS.3171.
- NADP + 5-Amino-6--5-phosphoribitylaminouracil ⇌ NADPH + H+ + 5-Amino-6--5-phosphoribosylaminouracil in the cytosol_0. 5-amino-6-(5-phosphoribitylamino)uracil:NADP+ 1'-oxidoreductase (EC 1.1.1.193), encoded by Parageobacillus_toebii_MAG_03__testmultiplegenomes.RAST.CDS.3171.
- H2O + H+ + 2,5-diamino-6-ribitylamino-4(3H)-pyrimidinone 5'-phosphate → NH3 + 5-Amino-6--5-phosphoribitylaminouracil in the cytosol_0. 2,5-diamino-6-ribitylamino-4(3H)-pyrimidinone 5'-phosphate deaminase (EC 3.5.4.-), encoded by Parageobacillus_toebii_MAG_03__testmultiplegenomes.RAST.CDS.3171.

Genes: Parageobacillus_toebii_MAG_03__testmultiplegenomes.RAST.CDS.3173, Parageobacillus_toebii_MAG_03__testmultiplegenomes.RAST.CDS.3140, Parageobacillus_toebii_MAG_03__testmultiplegenomes.RAST.CDS.2445, Parageobacillus_toebii_MAG_03__testmultiplegenomes.RAST.CDS.3174, Parageobacillus_toebii_MAG_03__testmultiplegenomes.RAST.CDS.3172, Parageobacillus_toebii_MAG_03__testmultiplegenomes.RAST.CDS.3171